Fatty acid activation in an organism or community that the file does not name
Subsystem of P3_B1 (Mvgnu/glyclact), a genome-scale metabolic model of an organism or community that the file does not name. It holds 4 reactions and 1 gene.
The model file names no subsystems; reactions are grouped by the subsystem or pathway that their identifiers have in BiGG, VMH, KEGG or MetaCyc, so a group may be only a fragment of its pathway.

1. Fatty acid  CoA ligase  hexadecanoate, EC 6.2.1.3
   ATP + CoA + Hexadecanoate (n-C16:0) => AMP + Palmitoyl-CoA (n-C16:0CoA) + Diphosphate  (cytosol)
   Genes: HABNMBOG_00773
   Rhea 30751, 30752; KEGG R01280; MetaNetX MNXR99153

2. Fatty acid  CoA ligase  hexadecenoate
   ATP + CoA + Hexadecenoate (n-C16:1) => AMP + Hexadecenoyl-CoA (n-C16:1CoA) + Diphosphate  (cytosol)
   Genes: HABNMBOG_00773
   MetaNetX MNXR99156

3. Fatty acid  CoA ligase  octadecenoate
   ATP + CoA + Octadecenoate (n-C18:1) => AMP + Octadecenoyl-CoA (n-C18:1CoA) + Diphosphate  (cytosol)
   Genes: HABNMBOG_00773
   MetaNetX MNXR99168

4. Fatty-acid--CoA ligase (octanoate), EC 6.2.1.3
   ATP + CoA + Octanoate (n-C8:0) => AMP + Octanoyl-CoA (n-C8:0CoA) + Diphosphate  (cytosol)
   Rhea 33631, 33632; MetaNetX MNXR99205